Organism: Bos taurus
Category: Metabolite Pathway / Metabolic
Propagated by homology from SMP0033657

## Summary
A triglyceride (TG, triacylglycerol, TAG, or triacylglyceride) is an ester derived from glycerol and three fatty acids. Triglycerides are the main constituents of body fat in humans and other animals, as well as vegetable fat. They are also present in the blood to enable the bidirectional transference of adipose fat and blood glucose from the liver, and are a major component of human skin oils (Wikipedia). De novo biosynthesis of triglycerides is also known as the phosphatidic acid pathway, and it is mainly associated with the liver and adipose tissue. All membrane-localized enzymes are coloured dark green in the image. First, dihydroxyacetone phosphate (or glycerone phosphate) from glycolysis is used by the cytosolic enzyme glycerol-3-phosphate dehydrogenase [NAD(+)] to synthesize sn-glycerol 3-phosphate. Second, the mitochondrial outer membrane enzyme glycerol-3-phosphate acyltransferase esterifies an acyl-group to the sn-1 position of sn-glycerol 3-phosphate to form 1-acyl-sn-glycerol 3-phosphate (lysophosphatidic acid or LPA). The next three steps are localized to the endoplasmic reticulum membrane. The enzyme 1-acyl-sn-glycerol-3-phosphate acyltransferase converts LPA into phosphatidic acid (1,2-diacyl-sn-glycerol 3-phosphate) by esterifying an acyl-group to the sn-2 position of the glycerol backbone. Next, magnesium-dependent phosphatidate phosphatase catalyzes the conversion of phosphatidic acid into diacylglycerol. Last, the enzyme diacylglycerol O-acyltransferase synthesizes triacylglycerol from diacylglycerol and a fatty acyl-CoA.

## Steps
1. NADH + Dihydroxyacetone phosphate + Hydrogen Ion => NAD + Glycerol 3-phosphate; enzyme: Glycerol-3-phosphate dehydrogenase [NAD(+)], cytoplasmic (GPD1)
2. Eicosanoyl-CoA + Glycerol 3-phosphate => Coenzyme A + LPA(20:0/0:0); enzyme: Dihydroxyacetone phosphate acyltransferase (GNPAT)
3. Transport: LPA(20:0/0:0) [Mitochondrial Outer Membrane] => LPA(20:0/0:0) [Endoplasmic Reticulum Membrane]
4. LPA(20:0/0:0) + Tetradecanoyl-CoA => Coenzyme A + PA(20:0/14:0); enzyme: 1-acyl-sn-glycerol-3-phosphate acyltransferase alpha (AGPAT1)
5. Water + PA(20:0/14:0) => DG(20:0/14:0/0:0) + Phosphate; enzyme: Lipin 1 (LPIN1)
6. Anteisopentacosanoyl-CoA + DG(20:0/14:0/0:0) => Coenzyme A + TG(20:0/14:0/a-25:0); enzyme: Diacylglycerol O-acyltransferase 1 (DGAT1)

## Linked pathways
Glycolysis via Dihydroxyacetone phosphate

## Proteins
Glycerol-3-phosphate dehydrogenase [NAD(+)], cytoplasmic (GPD1, Q5EA88); Dihydroxyacetone phosphate acyltransferase (GNPAT, A4IF87); Lipin 1 (LPIN1, E1BPE8); Diacylglycerol O-acyltransferase 1 (DGAT1, Q8MK44); 1-acyl-sn-glycerol-3-phosphate acyltransferase alpha (AGPAT1, Q95JH2)

## Metabolites
Anteisopentacosanoyl-CoA; Coenzyme A; DG(20:0/14:0/0:0); Dihydroxyacetone phosphate; Eicosanoyl-CoA; Glycerol 3-phosphate; Hydrogen Ion; LPA(20:0/0:0); NAD; NADH; PA(20:0/14:0); Phosphate; TG(20:0/14:0/a-25:0); Tetradecanoyl-CoA; Water

## References
PMID 8944226, PMID 16305752, PMID 11860120, PMID 19393038, PMID 11827942, PMID 12077321

Pathway: De Novo Triacylglycerol Biosynthesis TG(20:0/14:0/a-25:0) (SMP0109123, PW110166)